EMBL GEMs Lactobacillus lindneri TMW 1 481: Butanoate metabolism
Organism: Lactobacillus lindneri TMW 1 481
5 reactions and 2 genes.
The model file names no subsystems; reactions are grouped by the subsystem or pathway that their identifiers have in BiGG, VMH, KEGG or MetaCyc, so a group may be only a fragment of its pathway.

- Nicotinamide adenine dinucleotide + R Acetoin => H+ + Nicotinamide adenine dinucleotide - reduced + Diacetyl in the cytosol. Acetoin dehydrogenase (EC 1.1.1.303), encoded by AYR60_RS05860.
- Nicotinamide adenine dinucleotide phosphate + R Acetoin => H+ + Nicotinamide adenine dinucleotide phosphate - reduced + Diacetyl in the cytosol. Acetoin dehydrogenase, encoded by AYR60_RS05860.
- ATP + Butyrate (n-C4:0) => ADP + Butanoyl phosphate in the cytosol. Butyrate kinase (EC 2.7.2.7), no gene assigned.
- Butanoyl-CoA + Phosphate <=> Coenzyme A + Butanoyl phosphate in the cytosol. Phosphate butyryltransferase (EC 2.3.1.19), encoded by pta.
- CO2 + H2O <=> H+ + Bicarbonate in the cytosol. HCO3 equilibration reaction (EC 4.2.1.1), spontaneous (no gene).

Genes: AYR60_RS05860, pta